MetaCyc:pyridoxal 5'-phosphate salvage I in an organism or community that the file does not name
Subsystem of Model Exported from COBRA Toolbox (emilpaulitz/PCM), a genome-scale metabolic model of an organism or community that the file does not name. It holds 6 reactions and 2 genes.

1. pyridoxine:NADP+ 4-oxidoreductase, EC 1.1.1.65
   NADP+ + Pyridoxine <=> NADPH + H+, proton + Pyridoxal  (chloroplast)
   Genes: At5g53580
   Note: Imported from aragem model, gpr from Uniprot

2. pyridoxamine-5'-phosphate:oxygen oxidoreductase (deaminating), EC 1.4.3.5
   H2O, water + O2, oxygen + H+, proton + Pyridoxamine phosphate => Ammonia + Hydrogen peroxide + Pyridoxal phosphate  (chloroplast)
   Genes: At5g49970
   Note: Imported from aragem model, gpr from Uniprot

3. ATP:pyridoxal 5'-phosphotransferase, EC 2.7.1.35
   Adenosine 5-triphosphate + H+, proton + Pyridoxal => Adenosine 5-diphosphate + Pyridoxal phosphate  (chloroplast)
   Note: Imported from aragem model, gpr from Uniprot

4. ATP:pyridoxine 5'-phosphotransferase, EC 2.7.1.35
   Adenosine 5-triphosphate + H+, proton + Pyridoxine => Adenosine 5-diphosphate + Pyridoxine phosphate  (chloroplast)
   Note: Imported from aragem model, gpr from Uniprot

5. pyridoxine 5'-phosphate:oxygen oxidoreductase, EC 1.4.3.5
   O2, oxygen + Pyridoxine phosphate => Hydrogen peroxide + Pyridoxal phosphate  (chloroplast)
   Genes: At5g49970
   Note: Imported from aragem model, gpr from Uniprot

6. ATP:pyridoxal 5'-phosphotransferase, EC 2.7.1.35
   Adenosine 5-triphosphate + H+, proton + Pyridoxamine => Adenosine 5-diphosphate + Pyridoxamine phosphate  (chloroplast)
   Note: Imported from aragem model, gpr from Uniprot

Genes: At5g49970, At5g53580